One subsystem of Lactobacillus plantarum strain RI-506 (Tjmoutinho/Lactobacillus), a genome-scale metabolic model of Lactiplantibacillus plantarum: 7 reactions and 7 genes.
The model file names no subsystems; reactions are grouped by the subsystem or pathway that their identifiers have in BiGG, VMH, KEGG or MetaCyc, so a group may be only a fragment of its pathway.

- NAD + Glycerate ⇌ NADH + H+ + Tartronate semialdehyde in the cytosol. (R)-Glycerate:NAD+ oxidoreductase (EC 1.1.1.60), encoded by 1590_._370_._peg_._2479 or 1590_._370_._peg_._2479.
- NADP + Glycerate ⇌ NADPH + H+ + Tartronate semialdehyde in the cytosol. (R)-Glycerate:NADP+ oxidoreductase (EC 1.1.1.60), encoded by 1590_._370_._peg_._2479 or 1590_._370_._peg_._2479.
- Tartrate → H2O + Oxaloacetate in the cytosol. (R,R)-tartrate hydro-lyase (oxaloacetate-forming) (EC 4.2.1.32), encoded by 1590_._370_._peg_._2214 or 1590_._370_._peg_._2213.
- NADP + Glycolate ⇌ NADPH + Glyoxalate + H+ in the cytosol. Glycolate:NADP+ oxidoreductase (EC 1.1.1.26, 1.1.1.79), encoded by 1590_._370_._peg_._1589 and 1590_._370_._peg_._1589.
- NAD + Glycolate ⇌ NADH + Glyoxalate + H+ in the cytosol. Glycolate:NAD+ oxidoreductase (EC 1.1.1.26, 1.1.1.29, 1.1.99.14), encoded by (1590_._370_._peg_._1589 and 1590_._370_._peg_._1589) or 1590_._370_._peg_._1589.
- NAD + Glycine + Tetrahydrofolate ⇌ NADH + CO2 + NH3 + 5-10-Methylenetetrahydrofolate in the cytosol. glycine synthase (EC 1.4.4.2, 1.8.1.4, 2.1.2.10), encoded by 1590_._370_._peg_._1489.
- H+ + Hydroxypyruvate ⇌ CO2 + Glycolaldehyde in the cytosol. hydroxypyruvate carboxy-lyase (glycolaldehyde-forming) (EC 4.1.1.40), encoded by 1590_._370_._peg_._1731 or 1590_._370_._peg_._3367.

Subsystem: Glyoxylate and dicarboxylate metabolism